One subsystem of Path2Models BMID000000140738, a genome-scale metabolic model of Yersinia pestis A1122: 92 reactions and 77 genes.
The model assigns no subsystems; reactions are grouped by the KEGG pathway of their KEGG reaction, so a group may be only a fragment of its pathway. Arrows are two-way because the pipeline did not curate directions.

1. ATP:pyruvate 2-O-phosphotransferase, EC 2.7.1.40
   pyruvate + ATP ⇌ H(+) + ADP + phosphoenolpyruvate  (intracellular)
   Genes: A1122_14175 or A1122_15835 or A1122_11730 or A1122_14095

2. GTP:pyruvate 2-O-phosphotransferase, EC 2.7.1.40
   H(+) + pyruvate + GTP ⇌ H(+) + GDP(2-) + phosphoenolpyruvate  (intracellular)
   Genes: A1122_14175 or A1122_15835 or A1122_11730

3. 2'-Deoxyguanosine 5'-diphosphate:oxidized-thioredoxin 2'-oxidoreductase, EC 1.17.4.1
   thioredoxin + GDP(2-) ⇌ thioredoxin disulfide + H2O + dGDP  (intracellular)
   Genes: A1122_12840 or A1122_12845 or A1122_19955 or A1122_19960

4. ATP:dGMP phosphotransferase, EC 2.7.4.12, 2.7.4.8
   dGDP + ADP ⇌ ATP + dGMP(2-)  (intracellular)
   Genes: A1122_04945

5. 2'-Deoxyguanosine 5'-monophosphate phosphohydrolase, EC 3.1.3.2, 3.1.3.31, 3.1.3.5, 3.1.3.6, 3.6.1.11
   H2O + dGMP(2-) ⇌ 2'-deoxyguanosine + phosphate  (intracellular)
   Genes: A1122_09140 or A1122_10500 or A1122_13320

6. Deoxyguanosine:orthophosphate ribosyltransferase, EC 2.4.2.1, 2.4.2.4
   guanine + 2-deoxy-alpha-D-ribose 1-phosphate(2-) ⇌ 2'-deoxyguanosine + phosphate  (intracellular)
   Genes: A1122_02880

7. dGTP triphosphohydrolase, EC 3.1.5.1
   H2O + dGTP(3-) ⇌ H(+) + triphosphate(4-) + 2'-deoxyguanosine  (intracellular)
   Genes: A1122_09010

8. ATP:deoxyguanosine 5'-phosphotransferase, EC 2.7.1.113, 2.7.1.74
   H(+) + dGMP(2-) + ADP ⇌ ATP + 2'-deoxyguanosine  (intracellular)
   Genes: A1122_09140 or A1122_10500 or A1122_13320

9. 2'-Deoxyguanosine 5'-triphosphate diphosphohydrolase, EC 3.5.4.25, 3.6.1.-, 3.6.1.19, 3.6.1.23, 3.6.1.55, 3.6.1.56
   H2O + dGTP(3-) ⇌ H(+) + diphosphate(3-) + dGMP(2-)  (intracellular)
   Genes: A1122_00280

10. 5-phosphoribosylamine:diphosphate phospho-alpha-D-ribosyltransferase (glutamate-amidating), EC 2.4.2.14
   H2O + L-glutamine zwitterion + 5-phosphoribosyl diphosphate ⇌ diphosphate(3-) + 5-phosphonato-D-ribosylaminium(1-) + L-glutamate  (intracellular)
   Genes: A1122_12175

11. Xanthosine-5'-phosphate:L-glutamine amido-ligase (AMP-forming), EC 6.3.4.1, 6.3.5.2
   H2O + 5'-xanthylate(2-) + ATP + L-glutamine zwitterion ⇌ 2 H(+) + diphosphate(3-) + GMP(3-) + AMP + L-glutamate  (intracellular)
   Genes: A1122_11650

12. 5'-Phosphoribosylformylglycinamide:L-glutamine amido-ligase (ADP-forming), EC 6.3.5.3
   H2O + ATP + L-glutamine zwitterion + N(2)-formyl-N(1)-(5-phospho-D-ribosyl)glycinamide(2-) ⇌ H(+) + 2-(Formamido)-N1-(5-prime-phosphoribosyl)acetamidine + ADP + L-glutamate + phosphate  (intracellular)
   Genes: A1122_11930

13. 2-(Formamido)-N1-(5-phosphoribosyl)acetamidine cyclo-ligase (ADP-forming), EC 6.3.3.1
   H(+) + ATP + 2-(Formamido)-N1-(5-prime-phosphoribosyl)acetamidine ⇌ H(+) + 5-amino-1-(5-phosphonato-D-ribosyl)imidazol-3-ium + ADP + phosphate  (intracellular)
   Genes: A1122_11425

14. 5-amino-1-(5-phospho-D-ribosyl)imidazole:carbon-dioxide ligase (ADP-forming), EC 6.3.4.18
   2 H(+) + 5-carboxylatoamino-1-(5-O-phosphonato-D-ribosyl)imidazole(3-) + ADP + phosphate ⇌ ATP + 5-amino-1-(5-phosphonato-D-ribosyl)imidazol-3-ium + bicarbonate  (intracellular)
   Genes: A1122_10575

15. inosine-5'-phosphate:NADP+ oxidoreductase (aminating), EC 1.6.6.8, 1.7.1.7
   2 H(+) + GMP(3-) + NADPH ⇌ IMP(2-) + NH4(+) + NADP(+)  (intracellular)
   Genes: A1122_08760

16. IMP:L-aspartate ligase (GDP-forming), EC 6.3.4.4
   H(+) + IMP(2-) + L-aspartate(1-) + GTP ⇌ 2 H(+) + GDP(2-) + N(6)-(1,2-dicarboxylatoethyl)-AMP(4-) + phosphate  (intracellular)
   Genes: A1122_03230

17. N6-(1,2-dicarboxyethyl)AMP AMP-lyase (fumarate-forming), EC 4.3.2.2
   AMP + fumarate(2-) ⇌ N(6)-(1,2-dicarboxylatoethyl)-AMP(4-)  (intracellular)
   Genes: A1122_17700

18. ATP:GMP phosphotransferase, EC 2.7.4.8
   H(+) + GMP(3-) + ATP ⇌ GDP(2-) + ADP  (intracellular)
   Genes: A1122_04945

19. guanosine-3',5'-bis(diphosphate) 3'-diphosphohydrolase, EC 3.1.7.2
   H(+) + guanosine 3',5'-bis(diphosphate) + H2O ⇌ diphosphate(3-) + GDP(2-)  (intracellular)
   Genes: A1122_04955

20. polyribonucleotide:phosphate guanylyltransferase, EC 2.7.7.8
   A 3'-phosphopolynucleotide + phosphate ⇌ GDP(2-) + A 3'-phosphopolynucleotide  (intracellular)
   Genes: A1122_08450

21. polyribonucleotide:phosphate adenylyltransferase, EC 2.7.7.8
   A 3'-phosphopolynucleotide + phosphate ⇌ A 3'-phosphopolynucleotide + ADP  (intracellular)
   Genes: A1122_08450

22. ATP:polynucleotide adenylyltransferase, EC 2.7.7.19, 2.7.7.48, 2.7.7.6
   ATP + A 3'-phosphopolynucleotide ⇌ diphosphate(3-) + A 3'-phosphopolynucleotide  (intracellular)
   Genes: A1122_03980 or A1122_04950 or A1122_07120 or A1122_07125

23. GTP:RNA guanylyltransferase (DNA-directed), EC 2.7.7.48, 2.7.7.6
   A 3'-phosphopolynucleotide + GTP ⇌ diphosphate(3-) + A 3'-phosphopolynucleotide  (intracellular)
   Genes: A1122_03980 or A1122_04950 or A1122_07120 or A1122_07125

24. ATP diphosphate-lyase (cyclizing; 3',5'-cyclic-AMP-forming), EC 4.6.1.1
   ATP ⇌ diphosphate(3-) + 3',5'-cyclic AMP(1-)  (intracellular)
   Genes: A1122_06590 or A1122_19780

25. Deoxyadenosine 5'-triphosphate:DNA deoxynucleotidyltransferase (DNA-directed), EC 2.7.7.7
   diphosphate(3-) + DNA ⇌ dATP + DNA  (intracellular)
   Genes: A1122_02955 or A1122_05065 or A1122_05335 or A1122_08695 or A1122_10350 or A1122_13060 or A1122_16950 or A1122_17850 or A1122_20605 or A1122_20725 or A1122_21652

26. 2'-Deoxyadenosine 5'-triphosphate:oxydized-thioredoxin 2'-oxidoreductase, EC 1.17.4.2
   thioredoxin + ATP ⇌ thioredoxin disulfide + H2O + dATP  (intracellular)
   Genes: A1122_08630

27. ATP:dADP phosphotransferase, EC 2.7.4.6
   ATP + dADP ⇌ dATP + ADP  (intracellular)
   Genes: A1122_11730 or A1122_14175 or A1122_15835

28. dATP:pyruvate 2-O-phosphotransferase, EC 2.7.1.40
   pyruvate + dATP ⇌ H(+) + dADP + phosphoenolpyruvate  (intracellular)
   Genes: A1122_14175 or A1122_15835 or A1122_11730

29. 2'-Deoxyadenosine 5'-diphosphate:oxidized-thioredoxin 2'-oxidoreductase, EC 1.17.4.1
   thioredoxin + ADP ⇌ thioredoxin disulfide + H2O + dADP  (intracellular)
   Genes: A1122_12840 or A1122_12845 or A1122_19955 or A1122_19960

30. ATP:dAMP phosphotransferase, EC 2.7.4.11, 2.7.4.3
   dADP + ADP ⇌ ATP + dAMP  (intracellular)
   Genes: A1122_10370

31. 2'-Deoxyadenosine 5'-monophosphate phosphohydrolase, EC 3.1.3.5
   H2O + dAMP ⇌ 2'-deoxyadenosine + phosphate  (intracellular)
   Genes: A1122_09140 or A1122_10500 or A1122_13320

32. Deoxyadenosine:orthophosphate ribosyltransferase, EC 2.4.2.1, 2.4.2.4
   adenine + 2-deoxy-alpha-D-ribose 1-phosphate(2-) ⇌ 2'-deoxyadenosine + phosphate  (intracellular)
   Genes: A1122_02880

33. ATP:deoxyadenosine 5'-phosphotransferase, EC 2.7.1.74, 2.7.1.76
   H(+) + dAMP + ADP ⇌ ATP + 2'-deoxyadenosine  (intracellular)
   Genes: A1122_09140 or A1122_10500 or A1122_13320

34. 2'-Deoxyguanosine 5'-triphosphate:oxydized-thioredoxin 2'-oxidoreductase, EC 1.17.4.2
   thioredoxin + GTP ⇌ thioredoxin disulfide + H2O + dGTP(3-)  (intracellular)
   Genes: A1122_08630

35. ATP:dGDP phosphotransferase, EC 2.7.4.6
   H(+) + ATP + dGDP ⇌ dGTP(3-) + ADP  (intracellular)
   Genes: A1122_11730 or A1122_14175 or A1122_15835

36. Deoxyguanosine 5'-triphosphate:DNA deoxynucleotidyltransferase (DNA-directed), EC 2.7.7.7
   diphosphate(3-) + DNA ⇌ dGTP(3-) + DNA  (intracellular)
   Genes: A1122_02955 or A1122_05065 or A1122_05335 or A1122_08695 or A1122_10350 or A1122_13060 or A1122_16950 or A1122_17850 or A1122_20605 or A1122_20725 or A1122_21652

37. dGTP:pyruvate 2-O-phosphotransferase, EC 2.7.1.40
   pyruvate + dGTP(3-) ⇌ H(+) + dGDP + phosphoenolpyruvate  (intracellular)
   Genes: A1122_14175 or A1122_15835 or A1122_11730

38. AMP:diphosphate phospho-D-ribosyltransferase, EC 2.4.2.7, 2.4.2.8
   adenine + 5-phosphoribosyl diphosphate ⇌ diphosphate(3-) + AMP  (intracellular)
   Genes: A1122_05735 or A1122_10345

39. Xanthosine-5'-phosphate:ammonia ligase (AMP-forming), EC 6.3.4.1, 6.3.5.2
   2 H(+) + diphosphate(3-) + GMP(3-) + AMP ⇌ NH4(+) + 5'-xanthylate(2-) + ATP  (intracellular)
   Genes: A1122_11650

40. allantoate amidinohydrolase (decarboxylating), EC 3.5.3.9
   2 H(+) + H2O + allantoate ⇌ CO(2) + NH4(+) + (S)-2-ureidoglycine  (intracellular)
   Genes: A1122_09730

41. Urea amidohydrolase, EC 3.5.1.5
   2 H(+) + urea + H2O ⇌ CO(2) + 2 NH4(+)  (intracellular)
   Genes: A1122_12755 or A1122_12760 or A1122_12765

42. IMP:NAD+ oxidoreductase, EC 1.1.1.205
   H(+) + NADH(2-) + 5'-xanthylate(2-) ⇌ IMP(2-) + H2O + NAD(+)  (intracellular)
   Genes: A1122_11660

43. ATP:inosine 5'-phosphotransferase, EC 2.7.1.73
   H(+) + IMP(2-) + ADP ⇌ ATP + inosine  (intracellular)
   Genes: A1122_10480

44. Inosine 5'-monophosphate phosphohydrolase, EC 3.1.3.1, 3.1.3.31, 3.1.3.5
   inosine + phosphate ⇌ IMP(2-) + H2O  (intracellular)
   Genes: A1122_09140 or A1122_10500 or A1122_13320

45. IMP:diphosphate phospho-D-ribosyltransferase, EC 2.4.2.8
   hypoxanthine + 5-phosphoribosyl diphosphate ⇌ diphosphate(3-) + IMP(2-)  (intracellular)
   Genes: A1122_08865

46. Inosine 5'-triphosphate pyrophosphohydrolase, EC 3.6.1.-, 3.6.1.19, 3.6.1.8
   H2O + ITP(3-) ⇌ H(+) + diphosphate(3-) + IMP(2-)  (intracellular)
   Genes: A1122_09035 or A1122_00280

47. IMP 1,2-hydrolase (decyclizing), EC 2.1.2.3, 3.5.4.10
   IMP(2-) + H2O ⇌ 5-formamido-1-(5-phospho-D-ribosyl)imidazole-4-carboxamide(2-)  (intracellular)
   Genes: A1122_07210

48. 10-Formyltetrahydrofolate:5'-phosphoribosyl-5-amino-4-imidazolecarboxamide formyltransferase, EC 2.1.2.3
   10-formyltetrahydrofolate(2-) + 5-amino-1-(5-phospho-D-ribosyl)imidazole-4-carboxamide(2-) ⇌ 5-formamido-1-(5-phospho-D-ribosyl)imidazole-4-carboxamide(2-) + (6S)-5,6,7,8-tetrahydrofolate  (intracellular)
   Genes: A1122_07210 or A1122_11430 or A1122_16990

49. 5-formaminoimidazole-4-carboxamide-1-beta-D-ribofuranosyl 5'-monophosphate synthetase, EC 6.3.4.-
   ATP + 5-amino-1-(5-phospho-D-ribosyl)imidazole-4-carboxamide(2-) + formate ⇌ 5-formamido-1-(5-phospho-D-ribosyl)imidazole-4-carboxamide(2-) + ADP + phosphate  (intracellular)
   Genes: A1122_07210

50. 10-Formyltetrahydrofolate:5'-phosphoribosylglycinamide formyltransferase, EC 2.1.2.2
   H(+) + N(2)-formyl-N(1)-(5-phospho-D-ribosyl)glycinamide(2-) + (6S)-5,6,7,8-tetrahydrofolate ⇌ 10-formyltetrahydrofolate(2-) + N(1)-(5-phospho-D-ribosyl)glycinamide(1-)  (intracellular)
   Genes: A1122_11430 or A1122_16990 or A1122_07210

51. 5-Phospho-D-ribosylamine:glycine ligase (ADP-forming), EC 6.3.4.13
   H(+) + N(1)-(5-phospho-D-ribosyl)glycinamide(1-) + ADP + phosphate ⇌ glycine + ATP + 5-phosphonato-D-ribosylaminium(1-)  (intracellular)
   Genes: A1122_07205

52. 5'-Inosinate phosphoribohydrolase, EC 3.2.2.12
   hypoxanthine + D-ribose 5-phosphate ⇌ IMP(2-) + H2O  (intracellular)
   Genes: A1122_08865

53. XMP:pyrophosphate phosphoribosyltransferase, EC 2.4.2.22, 2.4.2.8
   9H-xanthine + 5-phosphoribosyl diphosphate ⇌ diphosphate(3-) + 5'-xanthylate(2-)  (intracellular)
   Genes: A1122_08865 or A1122_09855

54. GMP:diphosphate 5-phospho-alpha-D-ribosyltransferase, EC 2.4.2.22, 2.4.2.7, 2.4.2.8
   guanine + 5-phosphoribosyl diphosphate ⇌ diphosphate(3-) + GMP(3-)  (intracellular)
   Genes: A1122_08865 or A1122_09855 or A1122_05735 or A1122_10345

55. Guanosine 5'-monophosphate phosphohydrolase, EC 3.1.3.1, 3.1.3.2, 3.1.3.25, 3.1.3.31, 3.1.3.5, 3.1.3.6, 3.6.1.11
   guanosine + phosphate ⇌ GMP(3-) + H2O  (intracellular)
   Genes: A1122_09140 or A1122_10500 or A1122_13320

56. ATP:guanosine 5'-phosphotransferase, EC 2.7.1.73
   H(+) + GMP(3-) + ADP ⇌ ATP + guanosine  (intracellular)
   Genes: A1122_10480

57. guanosine:phosphate alpha-D-ribosyltransferase, EC 2.4.2.1, 2.4.2.15
   guanine + alpha-D-ribose 1-phosphate(2-) ⇌ guanosine + phosphate  (intracellular)
   Genes: A1122_02880

58. GTP diphosphohydrolase (diphosphate-forming), EC 3.5.4.25, 3.6.1.19, 3.6.1.55, 3.6.1.8, 3.6.1.9
   H2O + GTP ⇌ H(+) + diphosphate(3-) + GMP(3-)  (intracellular)
   Genes: A1122_09035 or A1122_00280

59. ATP:sulfate adenylyltransferase, EC 2.7.7.4
   H(+) + ATP + sulfate ⇌ diphosphate(3-) + adenosine 5'-phosphosulfate  (intracellular)
   Genes: A1122_09100 or A1122_09105

60. ATP:adenylylsulfate 3'-phosphotransferase, EC 2.7.1.25
   H(+) + 3'-phosphoadenosine-5'-phosphosulfate + ADP ⇌ adenosine 5'-phosphosulfate + ATP  (intracellular)
   Genes: A1122_09110 or A1122_08250

61. XTP pyrophosphohydrolase, EC 3.6.1.-, 3.6.1.19
   H(+) + diphosphate(3-) + 5'-xanthylate(2-) ⇌ XTP(3-) + H2O  (intracellular)
   Genes: A1122_00280

62. ATP diphosphohydrolase (diphosphate-forming), EC 3.6.1.8, 6.5.1.1, 6.5.1.3
   H2O + ATP ⇌ H(+) + diphosphate(3-) + AMP  (intracellular)
   Genes: A1122_09035

63. 2'-Deoxyinosine-5'-triphosphate pyrophosphohydrolase, EC 3.6.1.-, 3.6.1.19
   dITP + H2O ⇌ H(+) + diphosphate(3-) + dIMP  (intracellular)
   Genes: A1122_00280

64. GTP diphosphate-lyase (cyclizing; 3',5'-cyclic-GMP-forming), EC 4.6.1.1, 4.6.1.2
   diphosphate(3-) + 3',5'-cyclic GMP(1-) ⇌ GTP  (intracellular)
   Genes: A1122_06590 or A1122_19780

65. 1-(5'-Phosphoribosyl)-5-amino-4-imidazolecarboxamide:pyrophosphate phosphoribosyltransferase, EC 2.4.2.7
   5-phosphoribosyl diphosphate + 5-amino-4-imidazolecarboxyamide ⇌ diphosphate(3-) + 5-amino-1-(5-phospho-D-ribosyl)imidazole-4-carboxamide(2-)  (intracellular)
   Genes: A1122_05735 or A1122_10345

66. 1-(5'-Phosphoribosyl)-5-amino-4-(N-succinocarboxamide)-imidazole AMP-lyase, EC 4.3.2.2
   (2S)-2-[5-amino-1-(5-O-phosphonato-beta-D-ribosyl)imidazole-4-carboxamido]succinate ⇌ 5-amino-1-(5-phospho-D-ribosyl)imidazole-4-carboxamide(2-) + fumarate(2-)  (intracellular)
   Genes: A1122_17700

67. Xanthosine 5'-phosphate phosphohydrolase, EC 3.1.3.5
   H2O + 5'-xanthylate(2-) ⇌ xanthosine + phosphate  (intracellular)
   Genes: A1122_09140 or A1122_10500 or A1122_13320

68. Xanthosine:orthophosphate ribosyltransferase, EC 2.4.2.-, 2.4.2.1
   9H-xanthine + alpha-D-ribose 1-phosphate(2-) ⇌ xanthosine + phosphate  (intracellular)
   Genes: A1122_02880 or A1122_19740

69. inosine:phosphate alpha-D-ribosyltransferase, EC 2.4.2.1, 2.4.2.15, 2.4.2.44
   hypoxanthine + alpha-D-ribose 1-phosphate(2-) ⇌ inosine + phosphate  (intracellular)
   Genes: A1122_02880

70. ATP:GDP phosphotransferase, EC 2.7.4.6, 2.7.4.8
   H(+) + GTP + ADP ⇌ ATP + GDP(2-)  (intracellular)
   Genes: A1122_11730 or A1122_14175 or A1122_15835

71. ATP:D-ribose-5-phosphate diphosphotransferase, EC 2.7.6.1
   H(+) + AMP + 5-phosphoribosyl diphosphate ⇌ ATP + D-ribose 5-phosphate  (intracellular)
   Genes: A1122_16105

72. D-Ribose 1,5-phosphomutase, EC 5.4.2.2, 5.4.2.7
   alpha-D-ribose 1-phosphate(2-) ⇌ D-ribose 5-phosphate  (intracellular)
   Genes: A1122_02885 or A1122_12645

73. AMP phosphoribohydrolase, EC 3.2.2.4
   adenine + D-ribose 5-phosphate ⇌ AMP + H2O  (intracellular)
   Genes: A1122_14700

74. ADP-ribose ribophosphohydrolase, EC 3.6.1.-, 3.6.1.13, 3.6.1.21, 3.6.1.53
   H2O + ADP-D-ribose ⇌ 2 H(+) + AMP + D-ribose 5-phosphate  (intracellular)
   Genes: A1122_01745 or A1122_04425

75. 1-(5-Phosphoribosyl)-5-amino-4-carboxyimidazole:L-aspartate ligase (ADP-forming), EC 6.3.2.6
   H(+) + (2S)-2-[5-amino-1-(5-O-phosphonato-beta-D-ribosyl)imidazole-4-carboxamido]succinate + ADP + phosphate ⇌ ATP + L-aspartate(1-) + 5-amino-1-(5-phosphonato-D-ribosyl)imidazole-4-carboxylate  (intracellular)
   Genes: A1122_10670

76. 5-carboxyamino-1-(5-phospho-D-ribosyl)imidazole carboxymutase, EC 5.4.99.18
   5-amino-1-(5-phosphonato-D-ribosyl)imidazole-4-carboxylate ⇌ 5-carboxylatoamino-1-(5-O-phosphonato-D-ribosyl)imidazole(3-)  (intracellular)
   Genes: A1122_10580

77. ATP:ADP phosphatransferase, EC 2.4.2.12, 2.7.4.6, 3.6.4.10
   ATP + ADP ⇌ ATP + ADP  (intracellular)
   Genes: A1122_11730 or A1122_14175 or A1122_15835

78. ATP:AMP phosphotransferase, EC 2.7.4.3
   AMP + ATP ⇌ 2 ADP  (intracellular)
   Genes: A1122_10370

79. Deoxyinosine:orthophosphate ribosyltransferase, EC 2.4.2.1, 2.4.2.4
   hypoxanthine + 2-deoxy-alpha-D-ribose 1-phosphate(2-) ⇌ phosphate + 2'-deoxyinosine  (intracellular)
   Genes: A1122_02880

80. ATP:IDP phosphotransferase, EC 2.7.4.6
   H(+) + ATP + IDP ⇌ ITP(3-) + ADP  (intracellular)
   Genes: A1122_11730

81. Allantoin amidohydrolase, EC 3.5.2.5
   H2O + Allantoin ⇌ H(+) + allantoate  (intracellular)
   Genes: A1122_12870

82. guanosine 3'-diphosphate 5'-triphosphate 5'-phosphohydrolase, EC 3.6.1.11, 3.6.1.40
   2 H(+) + guanosine 3',5'-bis(diphosphate) + phosphate ⇌ H(+) + guanosine 3'-diphosphate 5'-triphosphate + H2O  (intracellular)
   Genes: A1122_11470

83. ATP:GTP 3'-diphosphotransferase, EC 2.7.6.5
   H(+) + AMP + guanosine 3'-diphosphate 5'-triphosphate ⇌ ATP + GTP  (intracellular)
   Genes: A1122_09030

84. P1,P4-bis(5'-adenosyl)-tetraphosphate nucleotidebisphosphohydrolase, EC 3.6.1.41
   2 H(+) + 2 ADP ⇌ P(1),P(4)-bis(5'-adenosyl) tetraphosphate(4-) + H2O  (intracellular)
   Genes: A1122_02635

85. 2',3'-Cyclic GMP 3'-nucleotidohydrolase, EC 3.1.4.16
   H2O + 2',3'-cyclic GMP ⇌ H(+) + 3'-GMP  (intracellular)
   Genes: A1122_08245

86. 2',3'-Cyclic AMP 3'-nucleotidohydrolase, EC 3.1.4.16
   H2O + 2',3'-cyclic AMP ⇌ H(+) + 3'-AMP  (intracellular)
   Genes: A1122_08245

87. ATP phosphohydrolase, EC 3.6.3.6
   H2O + ATP ⇌ H(+) + ADP + phosphate  (intracellular)
   Genes: A1122_09035

88. ATP:dIDP phosphotransferase, EC 2.7.4.6
   dIDP + ATP ⇌ dITP + ADP  (intracellular)
   Genes: A1122_11730

89. ATP:adenosine 5'-phosphotransferase, EC 2.7.1.20, 2.7.1.74
   H(+) + AMP + ADP ⇌ adenosine + ATP  (intracellular)
   Genes: A1122_09140 or A1122_10500 or A1122_13320

90. Adenosine 5'-monophosphate phosphohydrolase, EC 3.1.3.1, 3.1.3.2, 3.1.3.31, 3.1.3.5, 3.1.3.6, 3.6.1.11, 3.6.1.5, 3.6.1.9
   adenosine + phosphate ⇌ AMP + H2O  (intracellular)
   Genes: A1122_09140 or A1122_10500 or A1122_13320

91. Adenosine:phosphate alpha-D-ribosyltransferase, EC 2.4.2.1, 2.4.2.28
   adenosine + phosphate ⇌ adenine + alpha-D-ribose 1-phosphate(2-)  (intracellular)
   Genes: A1122_02880

92. Adenosine ribohydrolase, EC 3.2.2.1, 3.2.2.7, 3.2.2.8
   H2O + adenosine ⇌ adenine + beta-D-ribose  (intracellular)
   Genes: A1122_02880

Genes: A1122_14175, A1122_15835, A1122_11730, A1122_14095, A1122_16105, A1122_02885, A1122_12645, A1122_12840, A1122_12845, A1122_19955, A1122_19960, A1122_09730, A1122_12175, A1122_07205, A1122_11430, A1122_16990, A1122_07210, A1122_11425, A1122_17700, A1122_10670, A1122_08450, A1122_06590, A1122_19780, A1122_03980, A1122_04950, A1122_07120, A1122_07125, A1122_08630, A1122_02955, A1122_05065, A1122_05335, A1122_08695, A1122_10350, A1122_13060, A1122_16950, A1122_17850, A1122_20605, A1122_20725, A1122_21652, A1122_10370, A1122_03230, A1122_09140, A1122_10500, A1122_13320, A1122_05735, A1122_10345, A1122_02880, A1122_14700, A1122_19740, A1122_10480, A1122_08760, A1122_11660, A1122_11650, A1122_08865, A1122_09855, A1122_04945, A1122_12870, A1122_12755, A1122_12760, A1122_12765, A1122_04955, A1122_11470, A1122_09030, A1122_02635, A1122_09100, A1122_09105, A1122_09110, A1122_08250, A1122_11930, A1122_09035, A1122_00280, A1122_08245, A1122_09010, A1122_01745, A1122_04425, A1122_10575, A1122_10580

Subsystem: Purine metabolism